One subsystem of AGORA2 Campylobacter jejuni subsp jejuni 86605, a genome-scale metabolic model of Campylobacter jejuni subsp jejuni 86605, version 2.01: 7 reactions and 11 genes.

reaction | equation | compartment | EC | gene rule | PMID
3, 4-Dihydroxyphenylethyleneglycol:NAD+ Oxidoreductase | 3,4-Dihydroxymandelaldehyde + H+ + NADH <=> 3,4-Dihydroxyphenylethyleneglycol + NAD+ | cytosol | 1.1.1.1 | CJE13_RS01510 or WP_002864264.1 | -
Arogenate dehydrogenase (NAD+) | L-Arogenate + NAD+ <=> CO2 + NADH + L-tyrosine | cytosol | 1.3.1.43 | 889219.3.1544_24.peg | -
2-iminoacetate synthase | S-Adenosyl-L-methionine + NADPH + L-tyrosine <=> 5-Deoxyadenosine + H+ + Iminoglycine + L-methionine + NADP+ + p-Cresol | cytosol | - | 889219.3.273.peg | -
Tyrosine Transaminase | 2-Oxoglutarate + L-tyrosine <=> 3-(4-hydroxyphenyl)pyruvate + L-glutamate | cytosol | 2.6.1.1, 2.6.1.5, 2.6.1.57, 2.6.1.9 | 889219.3.1310_21.peg or 889219.3.1500_21.peg or 889219.3.545_17_20.peg or 889219.3.545_17_20.peg | -
prephenate dehydrogenase | NAD+ + Prephenate => 3-(4-hydroxyphenyl)pyruvate + CO2 + NADH | cytosol | 1.3.1.12 | 889219.3.1544_24.peg | -
PrephenateNADP+ oxidoreductase(decarboxylating) | NADP+ + Prephenate => 3-(4-hydroxyphenyl)pyruvate + CO2 + NADPH | cytosol | 1.3.1.13 | CJE13_RS00870 or WP_002874270.1 | -
ATP:[protein]-L-tyrosine O-phosphotransferase (receptor-type) | ATP + H+ + Protein tyrosine <=> Protein Tyrosine Phosphate + ADP | cytosol | - | WP_002865311.1 or WP_002867433.1 | -

Genes: 889219.3.273.peg, CJE13_RS01510, WP_002864264.1, 889219.3.1544_24.peg, CJE13_RS00870, WP_002874270.1, WP_002865311.1, WP_002867433.1, 889219.3.1310_21.peg, 889219.3.1500_21.peg, 889219.3.545_17_20.peg

Subsystem: Tyrosine metabolism